ubiquinol-10 biosynthesis (prokaryotic) in an organism or community that the file does not name
Subsystem of ec042 (PaulineGHG/aucomana), a genome-scale metabolic model of an organism or community that the file does not name. It holds 4 reactions and 4 genes.

1. 4-hydroxybenzoate decaprenyltransferase
   all-trans-decaprenyl diphosphate + 4-Hydroxybenzoate => 4-hydroxy-3-decaprenylbenzoate + diphosphate  (cytosol)
   Genes: EC042_4409

2. RXN-9231
   H+ + 4-hydroxy-3-decaprenylbenzoate => 2-decaprenylphenol + CO2  (cytosol)
   Genes: EC042_4221

3. RXN-9232
   2-decaprenylphenol + dioxygen + NADPH + H+ => 3-(all-trans-decaprenyl)benzene-1,2-diol + H2O + NADP+  (cytosol)
   Genes: EC042_4215

4. 3-demethylubiquinone-9 3-methyltransferase
   S-adenosyl-L-methionine + 3-demethylubiquinol-10 => H+ + ubiquinol-10 + S-adenosyl-L-homocysteine  (cytosol)
   Genes: EC042_2472

Genes: EC042_4409, EC042_4221, EC042_4215, EC042_2472